# Cardiolipin Biosynthesis CL(8:0/11:0/i-15:0/i-20:0) (SMP0667828)

Organism: Rattus norvegicus
Category: Metabolite Pathway / Metabolic
Propagated by homology from SMP0226885

## Description
Cardiolipin (CL) is an important component of the inner mitochondrial membrane where it constitutes about 20% of the total lipid composition. It is essential for the optimal function of numerous enzymes that are involved in mitochondrial energy metabolism (Wikipedia). Cardiolipin biosynthesis occurs mainly in the mitochondria, but there also exists an alternative synthesis route for CDP-diacylglycerol that takes place in the endoplasmic reticulum. This second route may supplement this pathway. All membrane-localized enzymes are coloured dark green in the image. First, dihydroxyacetone phosphate (or glycerone phosphate) from glycolysis is used by the cytosolic enzyme glycerol-3-phosphate dehydrogenase [NAD(+)] to synthesize sn-glycerol 3-phosphate. Second, the mitochondrial outer membrane enzyme glycerol-3-phosphate acyltransferase esterifies an acyl-group to the sn-1 position of sn-glycerol 3-phosphate to form 1-acyl-sn-glycerol 3-phosphate (lysophosphatidic acid or LPA). Third, the enzyme 1-acyl-sn-glycerol-3-phosphate acyltransferase converts LPA into phosphatidic acid (PA or 1,2-diacyl-sn-glycerol 3-phosphate) by esterifying an acyl-group to the sn-2 position of the glycerol backbone. PA is then transferred to the inner mitochondrial membrane to continue cardiolipin synthesis. Fourth, magnesium-dependent phosphatidate cytidylyltransferase catalyzes the conversion of PA into CDP-diacylglycerol. Fifth, CDP-diacylglycerol--glycerol-3-phosphate 3-phosphatidyltransferase synthesizes phosphatidylglycerophosphate (PGP). Sixth, phosphatidylglycerophosphatase and protein-tyrosine phosphatase dephosphorylates PGP to form phosphatidylglycerol (PG). Last, cardiolipin synthase catalyzes the synthesis of cardiolipin by transferring a phosphatidyl group from a second CDP-diacylglycerol to PG. It requires a divalent metal cation cofactor.

## References
PMID 15057822, PMID 22673903, PMID 15489334, PMID 15632090